One subsystem of SRR9220463.asm1 (Gibbons-Lab/2021_microbiome_course_data), a genome-scale metabolic model of an organism or community that the file does not name: 15 reactions and 19 genes.
The model file names no subsystems; reactions are grouped by the subsystem or pathway that their identifiers have in BiGG, VMH, KEGG or MetaCyc, so a group may be only a fragment of its pathway.

- 2 Undecaprenyl-diphospho-N-acetylmuramoyl-(N-acetylglucosamine)-L-ala-D-glu-meso-2,6-diaminopimeloyl-D-ala-D-ala [cytosol] -> 2 H+ [cytosol] + Two linked disacharide pentapeptide murein units (uncrosslinked, middle of chain) [periplasm] + 2 Undecaprenyl diphosphate [cytosol]. Murein polymerizing transglycosylase, encoded by k141_159_249 or k141_159_312 or k141_1_71 or k141_75_161 or (k141_141_17 and k141_159_312) or (k141_141_17 and k141_1_71) or (k141_141_17 and k141_75_161) or (k141_141_17 and k141_148_191 and k141_159_254) or (k141_141_17 and k141_159_254 and k141_159_312) or (k141_141_17 and k141_159_254 and k141_1_71) or (k141_141_17 and k141_159_254 and k141_75_161). MetaNetX MNXR143249.
- Two linked disacharide pentapeptide murein units (uncrosslinked, middle of chain) -> D-Alanine + Two disacharide linked murein units, pentapeptide crosslinked tetrapeptide (A2pm->D-ala) (middle of chain) in the periplasm. Murein crosslinking transpeptidase 1A:(A2pm->D-ala) (periplasm), encoded by k141_159_249 or k141_159_312 or k141_211_99 or k141_75_161 or (k141_159_249 and k141_159_312 and k141_211_99) or (k141_159_249 and k141_211_99 and k141_75_161). MetaNetX MNXR101426.
- H2O + Two disacharide linked murein units, pentapeptide crosslinked tetrapeptide (A2pm->D-ala) (middle of chain) -> D-Alanine + Two disacharide linked murein units, tetrapeptide corsslinked tetrapeptide (A2pm->D-ala) (middle of chain) in the periplasm. Murein D,D-carboxypeptidase (murein5px4p) (periplasm) (EC 3.4.16.4), encoded by k141_148_165 or k141_186_70 or k141_211_102 or k141_212_20 or k141_262_40 or k141_32_138. MetaNetX MNXR143206.
- H2O + Two disacharide linked murein units, pentapeptide crosslinked tetrapeptide (A2pm->D-ala) (middle of chain) -> D-Alanyl-D-alanine + Two disacharide linked murein units, tripeptide crosslinked tetrapeptide (A2pm->D-ala) (middle of chain) in the periplasm. Murein L,D-carboxypeptidase (murein5px4p) (periplasm) (EC 3.4.17.13), encoded by k141_258_379 or k141_258_67 or k141_262_127 or k141_262_15 or k141_76_18. MetaNetX MNXR143237.
- Two linked disacharide pentapeptide murein units (uncrosslinked, middle of chain) -> D-Alanyl-D-alanine + Two disacharide linked murein units, pentapeptide corsslinked tripeptide (A2pm->A2pm) (middle of chain) in the periplasm. Murein crosslinking transpeptidase 1B:(A2pm->A2pm) (periplasm), encoded by k141_159_312 or k141_211_99 or k141_258_67 or k141_262_127 or k141_75_161. MetaNetX MNXR143204.
- H2O + Two disacharide linked murein units, pentapeptide corsslinked tripeptide (A2pm->A2pm) (middle of chain) -> D-Alanyl-D-alanine + Two disacharide linked murein units, tripeptide crosslinked tripeptide (A2pm->A2pm) (middle of chain) in the periplasm. Murein L,D-carboxypeptidase (murein5px3p) (periplasm) (EC 3.4.17.13), encoded by k141_258_379 or k141_258_67 or k141_262_127 or k141_262_15 or k141_76_18. MetaNetX MNXR143241.
- H2O + Two linked disacharide pentapeptide murein units (uncrosslinked, middle of chain) -> D-Alanine + Two linked disacharide pentapeptide and tetrapeptide murein units (uncrosslinked, middle of chain) in the periplasm. Murein D,D-carboxypeptidase (murein5p5p) (periplasm) (EC 3.4.16.4), encoded by k141_148_165 or k141_186_70 or k141_211_102 or k141_212_20 or k141_262_40 or k141_32_138. MetaNetX MNXR101431.
- H2O + Two linked disacharide pentapeptide and tetrapeptide murein units (uncrosslinked, middle of chain) -> D-Alanine + Two linked disacharide tetrapeptide murein units (uncrosslinked, middle of chain) in the periplasm. Murein D,D-carboxypeptidase (murein5p4p) (periplasm) (EC 3.4.16.4), encoded by k141_148_165 or k141_186_70 or k141_211_102 or k141_212_20 or k141_262_40 or k141_32_138. MetaNetX MNXR143208.
- H2O + Two linked disacharide tetrapeptide murein units (uncrosslinked, middle of chain) -> D-Alanine + Two linked disacharide tetrapeptide and tripeptide murein units (uncrosslinked, middle of chain) in the periplasm. Murein L,D-carboxypeptidase (murein4p4p) (periplasm) (EC 3.4.17.13), encoded by k141_258_379 or k141_258_67 or k141_262_127 or k141_262_15 or k141_76_18. MetaNetX MNXR143238.
- H2O + Two linked disacharide tetrapeptide and tripeptide murein units (uncrosslinked, middle of chain) -> D-Alanine + Two linked disacharide tripeptide murein units (uncrosslinked, middle of chain) in the periplasm. Murein L,D-carboxypeptidase (murein4p3p) (periplasm) (EC 3.4.17.13), encoded by k141_258_379 or k141_258_67 or k141_262_127 or k141_262_15 or k141_76_18. MetaNetX MNXR143240.
- H2O + Two linked disacharide pentapeptide murein units (uncrosslinked, middle of chain) -> D-Alanyl-D-alanine + Two linked disacharide pentapeptide and tripeptide murein units (uncrosslinked, middle of chain) in the periplasm. Murein L,D-carboxypeptidase (murein5p5p) (periplasm) (EC 3.4.17.13), encoded by k141_258_379 or k141_258_67 or k141_262_127 or k141_262_15 or k141_76_18. MetaNetX MNXR143239.
- H2O + Two linked disacharide pentapeptide and tripeptide murein units (uncrosslinked, middle of chain) -> D-Alanine + Two linked disacharide tetrapeptide and tripeptide murein units (uncrosslinked, middle of chain) in the periplasm. Murein D,D-carboxypeptidase (murein5p3p) (periplasm) (EC 3.4.16.4), encoded by k141_148_165 or k141_186_70 or k141_211_102 or k141_212_20 or k141_262_40 or k141_32_138. MetaNetX MNXR143209.
- Two linked disacharide pentapeptide murein units (uncrosslinked, middle of chain) [periplasm] + Undecaprenyl-diphospho-N-acetylmuramoyl-(N-acetylglucosamine)-L-ala-D-glu-meso-2,6-diaminopimeloyl-D-ala-D-ala [cytosol] -> H+ [cytosol] + Three linked disacharide pentapeptide murein units (uncrosslinked, middle of chain) [periplasm] + Undecaprenyl diphosphate [cytosol]. Murein polymerizing transglycosylase 2 (three linked units), encoded by k141_159_312 or k141_1_71 or k141_75_161 or (k141_141_17 and k141_159_312) or (k141_141_17 and k141_1_71) or (k141_141_17 and k141_75_161) or (k141_141_17 and k141_148_191 and k141_159_254) or (k141_141_17 and k141_159_254 and k141_159_312) or (k141_141_17 and k141_159_254 and k141_1_71) or (k141_141_17 and k141_159_254 and k141_75_161). MetaNetX MNXR143250.
- Three linked disacharide pentapeptide murein units (uncrosslinked, middle of chain) -> 2 D-Alanine + Three disacharide linked murein units (pentapeptide crosslinked tetrapeptide (A2pm->D-ala) tetrapeptide corsslinked tetrapeptide (A2pm->D-ala)) (middle of chain) in the periplasm. Murein crosslinking transpeptidase 1A:(A2pm->D-ala) (periplasm), encoded by k141_159_249 or k141_159_312 or k141_211_99 or k141_75_161 or (k141_159_249 and k141_159_312 and k141_211_99) or (k141_159_249 and k141_211_99 and k141_75_161). MetaNetX MNXR143205.
- H2O + Three disacharide linked murein units (pentapeptide crosslinked tetrapeptide (A2pm->D-ala) tetrapeptide corsslinked tetrapeptide (A2pm->D-ala)) (middle of chain) -> D-Alanine + Three disacharide linked murein units (tetrapeptide crosslinked tetrapeptide (A2pm->D-ala) & tetrapeptide corsslinked tetrapeptide (A2pm->D-ala)) (middle of chain) in the periplasm. Murein D,D-carboxypeptidase (murein5px4px4p) (periplasm) (EC 3.4.16.4), encoded by k141_148_165 or k141_186_70 or k141_211_102 or k141_212_20 or k141_262_40 or k141_32_138. MetaNetX MNXR143207.

Subsystem: Murein Biosynthesis